Methanosarcina barkeri str. Fusaro (matthiaskoenig/cy3sbml): Transport
Organism: Methanosarcina barkeri str. Fusaro
58 reactions.
The model file names no subsystems; reactions are grouped by the subsystem or pathway that their identifiers have in BiGG, VMH, KEGG or MetaCyc, so a group may be only a fragment of its pathway.

- 4-Aminobenzoate [extracellular] + H+ [extracellular] <-> H+ [cytosol] + 4-Aminobenzoate [cytosol]. 4-Aminobenzoate transport via symport, no gene assigned.
- M-R-Acetoin - [extracellular] + H+ [extracellular] <-> H+ [cytosol] + M-R-Acetoin - [cytosol]. ACTNt2r, no gene assigned.
- (S)-2-Acetolactate [extracellular] + H+ [extracellular] <-> H+ [cytosol] + (S)-2-Acetolactate [cytosol]. ALACt2r, no gene assigned.
- H2O [cytosol] + H+ [cytosol] + ATP [cytosol] -> Phosphate [cytosol] + ADP [cytosol] + 2 H+ [extracellular]. H+-exporting ATPase (EC 3.6.3.6), no gene assigned.
- H2O [cytosol] + ATP [cytosol] + Cobinamide [extracellular] -> Phosphate [cytosol] + H+ [cytosol] + ADP [cytosol] + Cobinamide [cytosol]. CBIabc (EC 3.6.3.33), no gene assigned.
- H2O [cytosol] + ATP [cytosol] + Cob(I)alamin-HBI [extracellular] -> Cob(I)alamin-HBI [cytosol] + Phosphate [cytosol] + H+ [cytosol] + ADP [cytosol]. CBL1HBIabc, no gene assigned.
- M Methanethiol - [extracellular] <-> M Methanethiol - [cytosol]. Methanethiol diffusion, no gene assigned.
- methane [extracellular] <-> methane [cytosol]. CH4t, no gene assigned.
- Chloride [extracellular] <-> Chloride [cytosol]. Major Facilitator(MFS) TCDB:2.A.1.14.6, no gene assigned.
- dimethylamine [extracellular] + H+ [extracellular] <-> H+ [cytosol] + dimethylamine [cytosol]. DMAt, no gene assigned.
- Dimethyl sulfide [extracellular] <-> Dimethyl sulfide [cytosol]. DMSt, no gene assigned.
- H+ [extracellular] + Ethanolamine [extracellular] <-> Ethanolamine [cytosol] + H+ [cytosol]. Ethanolamine transport inout via proton symport, no gene assigned.
- H2O [cytosol] + ATP [cytosol] + Fe2+ [extracellular] -> Phosphate [cytosol] + Fe2+ [cytosol] + H+ [cytosol] + ADP [cytosol]. iron (II) transport via ABC system, no gene assigned.
- H2O [cytosol] + ATP [cytosol] + Fe3+ [extracellular] -> Fe3+ [cytosol] + H+ [cytosol] + ADP [cytosol] + Phosphate [cytosol]. Iron (III) transport via ABC system (EC 3.6.3.30), no gene assigned.
- H2O [cytosol] + 2 Citrate [extracellular] + ATP [cytosol] + Fe3+ [extracellular] -> Phosphate [cytosol] + Fe3+ [cytosol] + H+ [cytosol] + ADP [cytosol] + 2 Citrate [cytosol]. Iron  III  dicitrate transport via ABC system, no gene assigned.
- Folate [extracellular] + H+ [extracellular] <-> H+ [cytosol] + Folate [cytosol]. Folate transport via proton simport, no gene assigned.
- D-Gluconate [extracellular] + H+ [extracellular] <-> H+ [cytosol] + D-Gluconate [cytosol]. D-gluconate transport via proton symport, reversible, no gene assigned.
- H+ [extracellular] + L-Glutamate [extracellular] <-> L-Glutamate [cytosol] + H+ [cytosol]. R L glutamate transport via proton - symport-reversible, no gene assigned.
- H2O [cytosol] + Glycine betaine [extracellular] + ATP [cytosol] -> Phosphate [cytosol] + Glycine betaine [cytosol] + H+ [cytosol] + ADP [cytosol]. Glycine betaine transport via ABC system, no gene assigned.
- H2 [cytosol] <-> H2 [extracellular]. Hydrogen transport, no gene assigned.
- H+ [extracellular] + 4-Hydroxyphenylacetate [extracellular] <-> 4-Hydroxyphenylacetate [cytosol] + H+ [cytosol]. ydroxyphenylacetate transport in via proton symporter, no gene assigned.
- L-Isoleucine [extracellular] + H+ [extracellular] <-> L-Isoleucine [cytosol] + H+ [cytosol]. R L isoleucine reversible transport via proton - symport, no gene assigned.
- H+ [cytosol] + M Indole 3 acetate - [cytosol] <-> M Indole 3 acetate - [extracellular] + H+ [extracellular]. IND3ACt2r, no gene assigned.
- potassium [extracellular] + H+ [extracellular] -> H+ [cytosol] + potassium [cytosol]. Potassium reversible transport  via proton symport, no gene assigned.
- potassium [extracellular] + H+ [extracellular] <-> H+ [cytosol] + potassium [cytosol]. Potassium reversible transport  via proton symport, no gene assigned.
- H+ [extracellular] + L-Leucine [extracellular] <-> L-Leucine [cytosol] + H+ [cytosol]. R L leucine reversible transport via proton - symport, no gene assigned.
- H+ [extracellular] + L-Lysine [cytosol] <-> L-Lysine [extracellular] + H+ [cytosol]. L lysine transport out via proton antiport reversible, no gene assigned.
- Methylamine [extracellular] + H+ [extracellular] <-> Methylamine [cytosol] + H+ [cytosol]. MMAt, no gene assigned.
- H2O [cytosol] + ATP [cytosol] + Mn2+ [extracellular] -> Mn2+ [cytosol] + Phosphate [cytosol] + H+ [cytosol] + ADP [cytosol]. manganese transport via ABC system (EC 3.6.3.35), no gene assigned.
- H2O [cytosol] + ATP [cytosol] + Molybdate [extracellular] -> Molybdate [cytosol] + Phosphate [cytosol] + H+ [cytosol] + ADP [cytosol]. molybdate transport via ABC system (EC 3.6.3.29), no gene assigned.
- nitrogen [extracellular] <-> nitrogen [cytosol]. N2tr, no gene assigned.
- H2O [cytosol] + Sodium [cytosol] + potassium [extracellular] + ATP [cytosol] -> ADP [cytosol] + Phosphate [cytosol] + H+ [cytosol] + potassium [cytosol] + Sodium [extracellular]. NaKt - 1 (EC 3.6.3.9), no gene assigned.
- H+ [extracellular] + Phenylacetic acid [extracellular] <-> Phenylacetic acid [cytosol] + H+ [cytosol]. PACt2r, no gene assigned.
- H2O [cytosol] + ATP [cytosol] + Phosphate [extracellular] -> 2 Phosphate [cytosol] + H+ [cytosol] + ADP [cytosol]. phosphate transport via ABC system (EC 3.6.3.27), no gene assigned.
- H2O [cytosol] + Diphosphate [cytosol] -> 2 Phosphate [cytosol] + H+ [extracellular]. PPA - 1 (EC 3.6.1.1), no gene assigned.
- H2O [cytosol] + ATP [cytosol] + L-Proline [extracellular] -> L-Proline [cytosol] + H+ [cytosol] + ADP [cytosol] + Phosphate [cytosol]. L-proline transport via ABC system, no gene assigned.
- Riboflavin [extracellular] + H+ [extracellular] -> H+ [cytosol] + Riboflavin [cytosol]. R riboflavin transport in via proton - symport, no gene assigned.
- H+ [extracellular] + Sulfite [extracellular] <-> Sulfite [cytosol] + H+ [cytosol]. SO3t, no gene assigned.
- H+ [extracellular] + Sulfate [extracellular] -> H+ [cytosol] + Sulfate [cytosol]. Sulfate transport in via proton symport, no gene assigned.
- H2O [cytosol] + ATP [cytosol] + Sulfate [extracellular] -> H+ [cytosol] + Sulfate [cytosol] + ADP [cytosol] + Phosphate [cytosol]. sulfate transport via ABC system (EC 3.6.3.25), no gene assigned.
- Sulfur [extracellular] <-> Sulfur [cytosol]. Sulfur diffusion, no gene assigned.
- H2O [cytosol] + ATP [cytosol] + Thiamin [extracellular] -> Thiamin [cytosol] + Phosphate [cytosol] + H+ [cytosol] + ADP [cytosol]. thiamine transport via ABC system, no gene assigned.
- trimethylamine [extracellular] + H+ [extracellular] <-> H+ [cytosol] + trimethylamine [cytosol]. TMAt2, no gene assigned.
- H2O [cytosol] + Thiosulfate [extracellular] + ATP [cytosol] -> Phosphate [cytosol] + Thiosulfate [cytosol] + H+ [cytosol] + ADP [cytosol]. Thiosulfate transport via ABC system (EC 3.6.3.25), no gene assigned.
- unknown degradation product of cbl1 for adocbl-HBI synthesis [extracellular] <-> unknown degradation product of cbl1 for adocbl-HBI synthesis [cytosol]. UNK - CBL1DEGt, no gene assigned.
- unknown riboflavin degradation product [extracellular] <-> unknown riboflavin degradation product [cytosol]. UNK - RBFDEGt, no gene assigned.
- L-Valine [extracellular] + H+ [extracellular] <-> H+ [cytosol] + L-Valine [cytosol]. R L valine reversible transport via proton - symport, no gene assigned.
- H2O [cytosol] + Zinc [extracellular] + ATP [cytosol] -> Phosphate [cytosol] + H+ [cytosol] + ADP [cytosol] + Zinc [cytosol]. zinc transport via ABC system (EC 3.6.3.5), no gene assigned.
- H2O [cytosol] + Cadmium [cytosol] + ATP [cytosol] -> Phosphate [cytosol] + Cadmium [extracellular] + H+ [cytosol] + ADP [cytosol]. Cadmium transport out via ABC system (EC 3.6.3.3, 3.6.3.46), no gene assigned.
- H2O [cytosol] + Cadmium [extracellular] + ATP [cytosol] -> ADP [cytosol] + Phosphate [cytosol] + H+ [cytosol] + Cadmium [cytosol]. CD2abc2 (EC 3.6.3.46), no gene assigned.
- Co2+ [cytosol] <-> Co2+ [extracellular]. Cobalt (Co+2) transport via diffusion (extracellular to cytoplasm), no gene assigned.
- H2O [cytosol] + Co2+ [extracellular] + ATP [cytosol] -> ADP [cytosol] + Phosphate [cytosol] + H+ [cytosol] + Co2+ [cytosol]. Cobalt transport via ABC system, no gene assigned.
- H2O [cytosol] + ATP [cytosol] + Cu2+ [extracellular] -> Phosphate [cytosol] + Cu2+ [cytosol] + ADP [cytosol] + H+ [cytosol]. Copper transport via ABC system (EC 3.6.3.4), no gene assigned.
- H2O [cytosol] + Cu2+ [cytosol] + ATP [cytosol] -> Phosphate [cytosol] + H+ [cytosol] + ADP [cytosol] + Cu2+ [extracellular]. Copper export via ATPase (EC 3.6.3, 3.6.3.4), no gene assigned.
- H2O [cytosol] + magnesium [extracellular] + ATP [cytosol] -> Phosphate [cytosol] + H+ [cytosol] + ADP [cytosol] + magnesium [cytosol]. magnesium transport via ABC system (EC 3.6.3.2), no gene assigned.
- magnesium [cytosol] <-> magnesium [extracellular]. Magnesium transport in/out via permease (no H+), no gene assigned.
- nickel [extracellular] + H2O [cytosol] + ATP [cytosol] -> Phosphate [cytosol] + H+ [cytosol] + ADP [cytosol] + nickel [cytosol]. nickel transport via ABC system (EC 3.6.3.24), no gene assigned.
- nickel [cytosol] <-> nickel [extracellular]. Nickel transport in/out via permease(noH+), no gene assigned.